Sphingomonas_sp_MAG_01_testmultiplegenomes (TheMEMOLab/SalmonMicrobialGenomeAtlas_SMGA): Sulfur metabolism
Organism: an organism or community that the file does not name
4 reactions and 9 genes.

reaction | equation | compartment | EC | gene rule | PMID
SADT2: Sulfate adenyltransferase | ATP + GTP + H2O + sulfate => 5-adenylyl sulfate(2-) + GDP + phosphate + Diphosphate | cytosol | 2.7.7.4 | Sphingomonas_sp._MAG_01__testmultiplegenomes.RAST.CDS.3052 and (Sphingomonas_sp._MAG_01__testmultiplegenomes.RAST.CDS.1869 or Sphingomonas_sp._MAG_01__testmultiplegenomes.RAST.CDS.3053) | -
SULR: sulfite reductase (NADPH2) | 3 H2O + Hydrogen sulfide + 3 NADP+ <=> 5 H+ + 3 NADPH + Sulfite | cytosol | 1.8.1.2 | Sphingomonas_sp._MAG_01__testmultiplegenomes.RAST.CDS.3486 | -
PAAMOR: AMP,sulfite:thioredoxin-disulfide oxidoreductase(adenosine-5-phosphosulfate-forming) | H2O + Phosphoadenosine phosphosulfate + Reduced thioredoxin => AMP + 2 H+ + phosphate + Sulfite + Oxidized thioredoxin | cytosol | - | Sphingomonas_sp._MAG_01__testmultiplegenomes.RAST.CDS.3484 | -
TRDRr: Thioredoxin reductase (EC 1.8.1.9) | H+ + NADPH + Oxidized thioredoxin <=> NADP+ + Reduced thioredoxin | cytosol | - | Sphingomonas_sp._MAG_01__testmultiplegenomes.RAST.CDS.2677 or Sphingomonas_sp._MAG_01__testmultiplegenomes.RAST.CDS.512 or Sphingomonas_sp._MAG_01__testmultiplegenomes.RAST.CDS.3796 or Sphingomonas_sp._MAG_01__testmultiplegenomes.RAST.CDS.3501 | -

Genes: Sphingomonas_sp._MAG_01__testmultiplegenomes.RAST.CDS.3484, Sphingomonas_sp._MAG_01__testmultiplegenomes.RAST.CDS.3052, Sphingomonas_sp._MAG_01__testmultiplegenomes.RAST.CDS.1869, Sphingomonas_sp._MAG_01__testmultiplegenomes.RAST.CDS.3053, Sphingomonas_sp._MAG_01__testmultiplegenomes.RAST.CDS.3486, Sphingomonas_sp._MAG_01__testmultiplegenomes.RAST.CDS.2677, Sphingomonas_sp._MAG_01__testmultiplegenomes.RAST.CDS.512, Sphingomonas_sp._MAG_01__testmultiplegenomes.RAST.CDS.3796, Sphingomonas_sp._MAG_01__testmultiplegenomes.RAST.CDS.3501